Pathway: Ubiquinone and other terpenoid-quinone biosynthesis - Diaphorobacter sp. JS3050
KEGG pathway dij00130
Organism: Diaphorobacter sp. JS3050 (Prokaryotes > Bacteria > Betaproteobacteria > Diaphorobacter)
Genes are placed on KEGG's reference pathway by orthology. The organism may not use every step.
Only part of this genome's gene assignments is listed here.
Class: Metabolism > Metabolism of cofactors and vitamins

## Ubiquinone biosynthesis, prokaryotes, chorismate (+ polyprenyl-PP) => ubiquinol (module M00117, partly present)
1) Chorismate <=> 4-Hydroxybenzoate. Reaction R01302.
2) 4-Hydroxybenzoate + all-trans-Polyprenyl diphosphate => 4-Hydroxy-3-polyprenylbenzoate. all-trans-Polyprenyl diphosphate + 4-Hydroxybenzoate <=> 4-Hydroxy-3-polyprenylbenzoate + Diphosphate (R05000, EC 2.5.1.39). Catalysed by 4-hydroxybenzoate polyprenyltransferase: ubiA (HND92_02325).
3) 4-Hydroxy-3-polyprenylbenzoate => 2-Polyprenylphenol. 2-Polyprenylphenol + CO2 <=> 4-Hydroxy-3-polyprenylbenzoate (R04985, EC 4.1.1.98). Catalysed by 4-hydroxy-3-polyprenylbenzoate decarboxylase: ubiD (HND92_14190).
4) 2-Polyprenylphenol => 2-Polyprenyl-6-hydroxyphenol. Reaction R08768.
5) 2-Polyprenyl-6-hydroxyphenol => 2-Polyprenyl-6-methoxyphenol. 2-Polyprenyl-6-hydroxyphenol + S-Adenosyl-L-methionine <=> 2-Polyprenyl-6-methoxyphenol + S-Adenosyl-L-homocysteine (R08769, EC 2.1.1.222). Catalysed by 2-polyprenyl-6-hydroxyphenyl methylase / 3-demethylubiquinone-9 3-methyltransferase: ubiG (HND92_07705).
6) 2-Polyprenyl-6-methoxyphenol => 2-Methoxy-6-all-trans-polyprenyl-1,4-benzoquinol. Reaction R12658.
7) 2-Methoxy-6-all-trans-polyprenyl-1,4-benzoquinol => 5-Methoxy-2-methyl-3-(all-trans-polyprenyl)benzene-1,4-diol. S-Adenosyl-L-methionine + 2-Methoxy-6-all-trans-polyprenyl-1,4-benzoquinol <=> S-Adenosyl-L-homocysteine + 5-Methoxy-2-methyl-3-(all-trans-polyprenyl)benzene-1,4-diol (R09737, EC 2.1.1.201). Catalysed by demethylmenaquinone methyltransferase / 2-methoxy-6-polyprenyl-1,4-benzoquinol methylase: ubiE (HND92_05340).
8) 5-Methoxy-2-methyl-3-(all-trans-polyprenyl)benzene-1,4-diol => 3-Demethylubiquinol. 5-Methoxy-2-methyl-3-(all-trans-polyprenyl)benzene-1,4-diol + Reduced acceptor + Oxygen <=> 3-Demethylubiquinol + Acceptor + H2O (R12067, EC 1.14.99.60). Catalysed by 3-demethoxyubiquinol 3-hydroxylase: coq7 (HND92_04645).
9) 3-Demethylubiquinol => Ubiquinol. S-Adenosyl-L-methionine + 3-Demethylubiquinol <=> S-Adenosyl-L-homocysteine + Ubiquinol (R12657, EC 2.1.1.64). Catalysed by 2-polyprenyl-6-hydroxyphenyl methylase / 3-demethylubiquinone-9 3-methyltransferase: ubiG.

## Further reactions
* Demethylmenaquinol => Menaquinol. Demethylmenaquinol + S-Adenosyl-L-methionine <=> Menaquinol + S-Adenosyl-L-homocysteine (R09736, EC 2.1.1.163). Catalysed by demethylmenaquinone methyltransferase / 2-methoxy-6-polyprenyl-1,4-benzoquinol methylase: ubiE.
* Phylloquinone => Phylloquinol. Phylloquinone + NADH + H+ <=> Phylloquinol + NAD+ (R03816, EC 1.6.5.2). Catalysed by NAD(P)H dehydrogenase (quinone): wrbA (HND92_00300).
* Links 2-Polyprenyl-3-methyl-6-methoxy-1,4-benzoquinone and 2-Polyprenyl-3-methyl-5-hydroxy-6-methoxy-1,4-benzoquinone. 2-Polyprenyl-3-methyl-6-methoxy-1,4-benzoquinone + Reduced acceptor + Oxygen <=> 2-Polyprenyl-3-methyl-5-hydroxy-6-methoxy-1,4-benzoquinone + Acceptor + H2O (R08775, EC 1.14.13.-). Catalysed by 3-demethoxyubiquinol 3-hydroxylase: coq7.
* Menaquinone => Menaquinol. Menaquinone + H+ + NADH <=> Menaquinol + NAD+ (R02964, EC 1.6.5.2). Catalysed by NAD(P)H dehydrogenase (quinone): wrbA.
* 2-Polyprenyl-6-methoxy-1,4-benzoquinone + S-Adenosyl-L-methionine <=> 2-Polyprenyl-3-methyl-6-methoxy-1,4-benzoquinone + S-Adenosyl-L-homocysteine (R08774). Catalysed by demethylmenaquinone methyltransferase / 2-methoxy-6-polyprenyl-1,4-benzoquinol methylase: ubiE.
